Cardiolipin Biosynthesis CL(18:1(11Z)/18:2(9Z,12Z)/18:3(6Z,9Z,12Z)/18:3(9Z,12Z,15Z)) (SMP0081791, PW082807)

Organism: Arabidopsis thaliana
Category: Metabolite Pathway / Metabolic

Summary
Cardiolipin (CL) is an important component of the inner mitochondrial membrane, and it is essential for the optimal function of numerous enzymes that are involved in mitochondrial energy metabolism (Wikipedia). Cardiolipin biosynthesis occurs mainly in the mitochondria. All membrane-localized enzymes are coloured dark green in the image. First, dihydroxyacetone phosphate (or glycerone phosphate) from glycolysis is used by the chloroplastic enzyme glycerol-3-phosphate dehydrogenase [NAD(+)] to synthesize sn-glycerol 3-phosphate. Second, the mitochondrial enzyme glycerol-3-phosphate acyltransferase esterifies an acyl-group to the sn-1 position of sn-glycerol 3-phosphate to form 1-acyl-sn-glycerol 3-phosphate (lysophosphatidic acid or LPA). Third, the enzyme 1-acyl-sn-glycerol-3-phosphate acyltransferase converts LPA into phosphatidic acid (PA or 1,2-diacyl-sn-glycerol 3-phosphate) by esterifying an acyl-group to the sn-2 position of the glycerol backbone. PA is then transferred to the inner mitochondrial membrane to continue cardiolipin synthesis. Fourth, magnesium-dependent phosphatidate cytidylyltransferase catalyzes the conversion of PA into CDP-diacylglycerol. Fifth, CDP-diacylglycerol--glycerol-3-phosphate 3-phosphatidyltransferase synthesizes phosphatidylglycerophosphate (PGP). Sixth, phosphatidylglycerophosphatase and protein-tyrosine phosphatase dephosphorylates PGP to form phosphatidylglycerol (PG). Last, cardiolipin synthase catalyzes the synthesis of cardiolipin by transferring a phosphatidyl group from a second CDP-diacylglycerol to PG. It requires a divalent metal cation cofactor.

Reactions and transport
1. NADH + Dihydroxyacetone phosphate + Hydrogen Ion => NAD + Glycerol 3-phosphate; catalysed by Glycerol-3-phosphate dehydrogenase [NAD(+)], chloroplastic (DHAPRD)
2. Glycerol 3-phosphate + cis-Vaccenoyl-CoA => Coenzyme A + LPA(18:1(11Z)/0:0); catalysed by glycerol-3-phosphate acyltransferase 1 (GPAT1)
3. Linoleoyl-CoA + LPA(18:1(11Z)/0:0) => Coenzyme A + PA(18:1(11Z)/18:2(9Z,12Z)); catalysed by 1-acyl-sn-glycerol-3-phosphate acyltransferase 3 (LPAT3)
4. Transport: PA(18:1(11Z)/18:2(9Z,12Z)) [Mitochondrial Outer Membrane] => PA(18:1(11Z)/18:2(9Z,12Z)) [Mitochondrial Inner Membrane]
5. PA(18:1(11Z)/18:2(9Z,12Z)) + Cytidine triphosphate => CDP-DG(18:1(11Z)/18:2(9Z,12Z)) + Pyrophosphate; catalysed by Phosphatidate cytidylyltransferase 1 (CDS1); EC 2.7.7.41
6. CDP-DG(18:1(11Z)/18:2(9Z,12Z)) + Glycerol 3-phosphate => Cytidine monophosphate + PGP(18:1(11Z)/18:2(9Z,12Z)); catalysed by CDP-diacylglycerol--glycerol-3-phosphate 3-phosphatidyltransferase 1, chloroplastic (PGP1); EC 2.7.8.5
7. PGP(18:1(11Z)/18:2(9Z,12Z)) + Water => PG(18:1(11Z)/18:2(9Z,12Z)) + Phosphate; catalysed by Putative dual specificity protein phosphatase DSP8 (AT2G35680)
8. CDP-DG(18:3(6Z,9Z,12Z)/18:3(9Z,12Z,15Z)) + PG(18:1(11Z)/18:2(9Z,12Z)) => Cytidine monophosphate + CL(18:1(11Z)/18:2(9Z,12Z)/18:3(6Z,9Z,12Z)/18:3(9Z,12Z,15Z)); catalysed by Cardiolipin synthase (CMP-forming), mitochondrial (CLS)

Linked pathways
Glycolysis via Dihydroxyacetone phosphate

Proteins
Cardiolipin synthase (CMP-forming), mitochondrial (CLS, Q93YW7); Phosphatidate cytidylyltransferase 1 (CDS1, O04928); 1-acyl-sn-glycerol-3-phosphate acyltransferase 3 (LPAT3, Q9SYC8); Putative dual specificity protein phosphatase DSP8 (AT2G35680, Q9ZQP1); glycerol-3-phosphate acyltransferase 1 (GPAT1, Q9SHJ5); CDP-diacylglycerol--glycerol-3-phosphate 3-phosphatidyltransferase 1, chloroplastic (PGP1, O80952); Glycerol-3-phosphate dehydrogenase [NAD(+)] 1, chloroplastic (DHAPRD, Q9SCX9)

Metabolites
CDP-DG(18:1(11Z)/18:2(9Z,12Z)); CDP-DG(18:3(6Z,9Z,12Z)/18:3(9Z,12Z,15Z)); CL(18:1(11Z)/18:2(9Z,12Z)/18:3(6Z,9Z,12Z)/18:3(9Z,12Z,15Z)); Coenzyme A; Cytidine monophosphate; Cytidine triphosphate; Dihydroxyacetone phosphate; Glycerol 3-phosphate; Hydrogen Ion; LPA(18:1(11Z)/0:0); Linoleoyl-CoA; NAD; NADH; PA(18:1(11Z)/18:2(9Z,12Z)); PG(18:1(11Z)/18:2(9Z,12Z)); PGP(18:1(11Z)/18:2(9Z,12Z)); Phosphate; Pyrophosphate; Water; cis-Vaccenoyl-CoA

References
PMID 22409430, PMID 22303259, PMID 9628582, PMID 27862469, PMID 14593172, PMID 12897259, PMID 11130712, PMID 14993207, PMID 9085581, PMID 12068104, PMID 10617197